One subsystem of model (SysBioChalmers/EnzymeConstrained_humanModels), a genome-scale metabolic model of Homo sapiens: 7 reactions and 15 genes.

1. HMR_5261
   antichymotrypsin + 211 ATP + 211 H2O -> 211 ADP + 34 alanine + 16 arginine + 19 asparagine + 25 aspartate + 3 cysteine + 29 glutamate + 17 glutamine + 16 glycine + 9 histidine + 20 isoleucine + 59 leucine + 26 lysine + 14 methionine + 25 phenylalanine + 211 Pi + 16 proline + 30 serine + 29 threonine + 3 tryptophan + 9 tyrosine + 24 valine  (lysosome)
   Genes: CTSA or LGMN or CTSZ or CTSH or CTSC or CTSD or CTSL or CTSV or CTSS or CTSB or TPP1 or CTSF or CTSO

2. HMR_5263
   antitrypsin + 209 ATP + 209 H2O -> 209 ADP + 26 alanine + 7 arginine + 19 asparagine + 24 aspartate + 3 cysteine + 32 glutamate + 18 glutamine + 24 glycine + 13 histidine + 20 isoleucine + 51 leucine + 34 lysine + 10 methionine + 27 phenylalanine + 209 Pi + 19 proline + 25 serine + 30 threonine + 3 tryptophan + 6 tyrosine + 27 valine  (lysosome)
   Genes: CTSA or LGMN or CTSZ or CTSH or CTSC or CTSD or CTSL or CTSV or CTSS or CTSB or TPP1 or CTSF or CTSO

3. HMR_5267
   43 ATP + 43 H2O + mitoApo-[ACP] -> 43 ADP + 3 alanine + arginine + asparagine + 13 aspartate + cysteine + 9 glutamate + 3 glutamine + 3 glycine + histidine + 8 isoleucine + 10 leucine + 7 lysine + 5 methionine + 3 phenylalanine + 43 Pi + 5 proline + 3 serine + threonine + 4 tyrosine + 6 valine  (mitochondria)

4. HMR_5274
   203 ATP + 203 H2O + haptoglobin -> 203 ADP + 30 alanine + 9 arginine + 21 asparagine + 25 aspartate + 12 cysteine + 25 glutamate + 17 glutamine + 31 glycine + 13 histidine + 18 isoleucine + 31 leucine + 35 lysine + 5 methionine + 8 phenylalanine + 203 Pi + 21 proline + 18 serine + 22 threonine + 8 tryptophan + 21 tyrosine + 36 valine  (lysosome)
   Genes: CTSA or LGMN or CTSZ or CTSH or CTSC or CTSD or CTSL or CTSV or CTSS or CTSB or TPP1 or CTSF or CTSO

5. HMR_5282
   apoE + 158 ATP + 158 H2O -> 158 ADP + 39 alanine + 34 arginine + asparagine + 11 aspartate + 2 cysteine + 40 glutamate + 32 glutamine + 18 glycine + 2 histidine + 2 isoleucine + 41 leucine + 13 lysine + 8 methionine + 4 phenylalanine + 158 Pi + 8 proline + 14 serine + 12 threonine + 8 tryptophan + 4 tyrosine + 24 valine  (lysosome)
   Genes: CTSA or LGMN or CTSZ or CTSH or CTSC or CTSD or CTSL or CTSV or CTSS or CTSB or TPP1 or CTSF or CTSO

6. HMR_5284
   apoA1 + 133 ATP + 133 H2O -> 133 ADP + 23 alanine + 17 arginine + 5 asparagine + 16 aspartate + 30 glutamate + 19 glutamine + 11 glycine + 6 histidine + 41 leucine + 22 lysine + 4 methionine + 8 phenylalanine + 133 Pi + 10 proline + 16 serine + 12 threonine + 5 tryptophan + 7 tyrosine + 15 valine  (lysosome)
   Genes: CTSA or LGMN or CTSZ or CTSH or CTSC or CTSD or CTSL or CTSV or CTSS or CTSB or TPP1 or CTSF or CTSO

7. HMR_5288, EC 4.2.1.134
   175 ATP + glycogenin + 175 H2O -> 175 ADP + 22 alanine + 12 arginine + 12 asparagine + 26 aspartate + 6 cysteine + 15 glutamate + 14 glutamine + 18 glycine + 9 histidine + 12 isoleucine + 39 leucine + 18 lysine + 8 methionine + 20 phenylalanine + 175 Pi + 15 proline + 31 serine + 25 threonine + 7 tryptophan + 13 tyrosine + 28 valine  (cytosol)
   Genes: HACD1 or HACD2
   Evidence: PMID 10395894, 10721716, 15489334, 8602861, 8661012

Subsystem: Protein degradation